Valine, leucine, and isoleucine metabolism in Streptococcus constellatus subsp. pharyngis SK1060
Subsystem of AGORA 1.03 Streptococcus constellatus subsp. pharyngis SK1060, a genome-scale metabolic model of Streptococcus constellatus subsp. pharyngis SK1060. It holds 13 reactions and 9 genes.

- 2-Oxoglutarate + L-isoleucine <=> 3-methyl-2-oxopentanoate + L-glutamate(1-) in the cytosol. Isoleucine Transaminase (EC 2.6.1.42), encoded by 1035184.3.peg.797 or 1035184.3.peg.798.
- 3-methyl-2-oxopentanoate + CoA + NAD+ => 2-methylbutanoyl-CoA(4-) + CO2 + NADH in the cytosol. 2-oxoisovalerate dehydrogenase (acylating; 3-methyl-2-oxopentanoate) (EC 1.2.1, 1.2.1.25), encoded by unknown gene.
- 2 2-methylbutanoyl-CoA(4-) + O2 => 2 2-methylcrotonoyl-CoA(4-) + 2 H2O in the cytosol. (S)-2-methylbutanoyl-CoA:oxygen 2,3-oxidoreductase (EC 1.3.99.2), encoded by g.23362.CDS.543.
- 2-Oxoglutarate + L-leucine <=> 4-methyl-2-oxopentanoate + L-glutamate(1-) in the cytosol. Leucine Transaminase (EC 2.6.1.42, 2.6.1.6, 2.6.1.67), encoded by 1035184.4.peg.797 or 1035184.4.peg.798.
- 4-methyl-2-oxopentanoate + CoA + NAD+ <=> CO2 + Isovaleryl-CoA + NADH in the cytosol. 2-oxoisovalerate dehydrogenase (acylating; 4-methyl-2-oxopentaoate) (EC 1.2.1, 1.2.1.25), encoded by unknown gene.
- 2-Oxoglutarate + L-valine <=> 3-methyl-2-oxobutanoate + L-glutamate(1-) in the cytosol. Valine Transaminase (EC 2.6.1.42, 2.6.1.6), encoded by 1035184.3.peg.797 or 1035184.3.peg.798.
- 3-methyl-2-oxobutanoate + CoA + NAD+ => CO2 + isobutyryl-CoA(4-) + NADH in the cytosol. 2-oxoisovalerate dehydrogenase (acylating; 3-methyl-2-oxobutanoate) (EC 1.2.1.25), no gene assigned.
- 2 isobutyryl-CoA(4-) + O2 => 2 2-Methylprop-2-enoyl-CoA + 2 H2O in the cytosol. acyl-CoA dehydrogenase (Isobutiryl-CoA) (EC 1.3.99.2), encoded by g.23362.CDS.543.
- 2-methylacetoacetyl-CoA(4-) + CoA => Acetyl-CoA + Propanoyl-CoA in the cytosol. 2-Methylacetyl-CoA thiolase (EC 2.3.1.16, 2.3.1.9), encoded by g.23362.CDS.160.
- acetoacetate + Succinyl-CoA <=> Acetoacetyl-CoA + Succinate in the cytosol. 3-oxoacid CoA-transferase (Succinyl-CoA: acetoacetate), encoded by (g.23362.CDS.842) and (g.23362.CDS.816).
- 2-Oxobutanoate + Hydroxy ethyl Thiamin diphosphate <=> (S)-2-Aceto-2-hydroxybutanoate + Thiamine diphosphate in the cytosol. (S)-2-Aceto-2-hydroxybutanoate pyruvate-lyase (carboxylating), encoded by 1035184.3.peg.429.
- H+ + pyruvate + Thiamine diphosphate => CO2 + Hydroxy ethyl Thiamin diphosphate in the cytosol. pyruvatethiamin diphosphate acetaldehydetransferase, encoded by 1035184.3.peg.429.
- (S)-2-Acetolactate + Thiamine diphosphate <=> Hydroxy ethyl Thiamin diphosphate + pyruvate in the cytosol. 2-Acetolactate pyruvate-lyase (carboxylating) (EC 2.2.1.6), encoded by 1035184.3.peg.429.

Genes: 1035184.3.peg.429, g.23362.CDS.543, 1035184.3.peg.797, 1035184.3.peg.798, 1035184.4.peg.797, 1035184.4.peg.798, g.23362.CDS.160, g.23362.CDS.842, g.23362.CDS.816